One subsystem of filtered-Reactions.tbl (DriesClose/Validation-PaRMMoSaHN), a genome-scale metabolic model of an organism or community that the file does not name: 5 reactions and 2 genes.

reaction | equation | compartment | EC | gene rule | PMID
alpha-D-Glucose 1-phosphate 1,6-phosphomutase | Glucose-1-phosphate <-> D-glucose-6-phosphate | cytosol | 5.4.2.2, 2.7.5.1 | BPNJPA_02975 | -
D-Ribose 1,5-phosphomutase | Ribose 1-phosphate <-> ribose-5-phosphate | cytosol | 5.4.2.7, 2.7.5.6 | BPNJPA_00425 or BPNJPA_02975 | -
alpha-D-Hexose 1-phosphate 1,6-phosphomutase | alpha-D-Hexose 1-phosphate <-> alpha-D-Hexose 6-phosphate | cytosol | 5.4.2.2, 2.7.5.1 | BPNJPA_02975 | -
alpha-D-glucose 1,6-phosphomutase | Glucose-1-phosphate <-> beta-D-Glucose 6-phosphate | cytosol | 5.4.2.2, 2.7.5.1 | BPNJPA_02975 | -
D-Ribose 1,5-phosphomutase | Ribose 1-phosphate <-> alpha-D-Ribose 5-phosphate | cytosol | 5.4.2.7, 2.7.5.6 | BPNJPA_00425 or BPNJPA_02975 | -

Genes: BPNJPA_02975, BPNJPA_00425

Subsystem: CDP-6-deoxy-D-gulose biosynthesis